One subsystem of AGORA2 Pseudomonas putida DOT T1E, a genome-scale metabolic model of Pseudomonas putida DOT T1E, version 2.01: 30 reactions and 20 genes.
Reactions are grouped by the subsystem they have in other AGORA2 strains.

reaction | equation | compartment | EC | gene rule | PMID
3-deoxy-D-manno-octulosonic-acid 8-phosphate synthease, reversible | D-Arabinose 5-phosphate + H2O + Phosphoenolpyruvate <=> 3-Deoxy-D-manno-octulosonate 8-phosphate + phosphate | cytoplasm | 2.5.1.55 | T1E_RS25350 or T1E_RS15600 | -
3-deoxy-manno-octulosonate-8-phosphatase | H2O + 3-Deoxy-D-manno-octulosonate 8-phosphate => 3-Deoxy-D-manno-2-octulosonate + phosphate | cytoplasm | 3.1.3.45 | T1E_RS25870 | -
3-deoxy-manno-octulosonate cytidylyltransferase | CTP + 3-Deoxy-D-manno-2-octulosonate => CMP-3-deoxy-D-manno-octulosonate + Diphosphate | cytoplasm | 2.7.7.38 | T1E_RS06205 | -
3-deoxy-D-manno-octulosonic acid transferase | CMP-3-deoxy-D-manno-octulosonate + KDO-lipid IV(A) <=> CMP + H+ + KDO(2)-lipid IV(A) | cytoplasm | 2.4.99.13 | - | -
Endotoxin Synthesis (lauroyl transferase) | Dodecanoyl-ACP (n-C12:0ACP) + KDO(2)-lipid IV(A) => acyl carrier protein + KDO(2)-lipid IV(A) with laurate | cytoplasm | 2.3.1.- | T1E_RS04605 or T1E_RS11500 | -
Endotoxin Synthesis (myristoyl transferase) | KDO(2)-lipid IV(A) with laurate + Myristoyl-ACP (n-C14:0ACP) => acyl carrier protein + KDO(2)-lipid (A) | cytoplasm | 2.3.1.- | - | -
heptosyltransferase I (LPS core synthesis) | ADP-L-glycero-D-manno-heptose + KDO(2)-lipid (A) => ADP + H+ + heptosyl-kdo2-lipidA | cytoplasm | 2.4.1.- | T1E_RS13460 | -
heptosyltransferase II (LPS core synthesis) | ADP-L-glycero-D-manno-heptose + heptosyl-kdo2-lipidA => ADP + H+ + heptosyl-heptosyl-kdo2-lipidA | cytoplasm | 2.4.1.- | T1E_RS13465 | -
LPS heptose kinase I (LPS core synthesis) | ATP + heptosyl-heptosyl-kdo2-lipidA => ADP + H+ + phospho-heptosyl-heptosyl-kdo2-lipidA | cytoplasm | 2.7.1.166 | T1E_RS13450 | -
heptosyltransferase III (LPS core synthesis) | ADP-L-glycero-D-manno-heptose + phospho-heptosyl-heptosyl-kdo2-lipidA => ADP + H+ + heptosyl-phospho-heptosyl-heptosyl-kdo2-lipidA | cytoplasm | 2.4.1.- | - | -
LPS heptose kinase II (LPS core synthesis) | ATP + heptosyl-phospho-heptosyl-heptosyl-kdo2-lipidA => ADP + H+ + phospho-heptosyl-phospho-heptosyl-heptosyl-kdo2-lipidA | cytoplasm | 2.7.1.167 | - | -
3-deoxy-D-manno-octulosonic acid transferase III (LPS core biosynthesis) | CMP-3-deoxy-D-manno-octulosonate + phospho-heptosyl-phospho-heptosyl-heptosyl-kdo2-lipidA => CMP + H+ + kdo-phospho-heptosyl-phospho-heptosyl-heptosyl-kdo2-lipidA | cytoplasm | 2.4.99.12 | T1E_RS11325 or T1E_RS07265 | -
rhamnosyltransferase I (LPS core biosynthesis) | dTDP-L-rhamnose + kdo-phospho-heptosyl-phospho-heptosyl-heptosyl-kdo2-lipidA => dTDP + H+ + inner core oligosaccharide lipid A (E coli) | cytoplasm | 2.4.1.- | - | -
glucosyltransferase I (LPS core synthesis) | inner core oligosaccharide lipid A (E coli) + UDPglucose => glucosyl-inner core oligosaccharide lipid A + H+ + UDP | cytoplasm | 2.4.1.- | T1E_RS13455 | -
galactosyltransferase I (LPS core synthesis) | glucosyl-inner core oligosaccharide lipid A + UDPglucose => galactosyl-glucosyl-inner core oligosaccharide lipid A + H+ + UDP | cytoplasm | 2.4.1.- | - | -
glucosyltransferase II (LPS core synthesis) | galactosyl-glucosyl-inner core oligosaccharide lipid A + UDPglucose => glucosyl-galactosyl-glucosyl-inner core oligosaccharide lipid A + H+ + UDP | cytoplasm | 2.4.1.- | - | -
glucosyltransferase III (LPS core synthesis) | glucosyl-galactosyl-glucosyl-inner core oligosaccharide lipid A + UDPglucose => glucosyl-glucosyl-galactosyl-glucosyl-inner core oligosaccharide lipid A + H+ + UDP | cytoplasm | 2.4.1.- | - | -
heptosyltransferase IV (LPS core synthesis) | ADP-L-glycero-D-manno-heptose + glucosyl-glucosyl-galactosyl-glucosyl-inner core oligosaccharide lipid A => ADP + core oligosaccharide lipid A + H+ | cytoplasm | 2.4.1.56 | - | -
3-deoxy-D-manno-octulosonic acid transferase | CMP-3-deoxy-D-manno-octulosonate + 2,3,23-Tetrakis(beta-hydroxymyristoyl)-D-glucosaminyl-1,6-beta-D-glucosamine 1,4-bisphosphate => CMP + H+ + KDO-lipid IV(A) | cytoplasm | 2.4.99.12 | - | -
sedoheptulose 7-phosphate isomerase (reversible) | Sedoheptulose 7-phosphate <=> D-Glycero-D-manno-heptose 7-phosphate | cytoplasm | 5.3.1.- | - | -
D-glycero-D-manno-heptose 7-phosphate kinase | ATP + D-Glycero-D-manno-heptose 7-phosphate => ADP + D-Glycero-D-manno-heptose 1,7-bisphosphate + H+ | cytoplasm | 2.7.1.167, 2.7.7.70 | - | -
D-glycero-D-manno-heptose 1,7-bisphosphate phosphatase | D-Glycero-D-manno-heptose 1,7-bisphosphate + H2O => D-Glycero-D-manno-heptose 1-phosphate + phosphate | cytoplasm | 3.1.3.82, 3.1.3.83 | T1E_RS04585 | -
D-glycero-D-manno-hepose 1-phosphate adenyltransferase | ATP + D-Glycero-D-manno-heptose 1-phosphate + H+ => ADP-D-glycero-D-manno-heptose + Diphosphate | cytoplasm | 2.7.1.167, 2.7.7.70 | - | -
ADP-D-glycero-D-manno-heptose epimerase | ADP-D-glycero-D-manno-heptose => ADP-L-glycero-D-manno-heptose | cytoplasm | 5.1.3.20 | - | -
dTDP-4-dehydrorhamnose reductase, reversible | dTDP-4-dehydro-6-deoxy-L-mannose(2-) + H+ + NADPH <=> dTDP-L-rhamnose + NADP+ | cytoplasm | 1.1.1.133 | T1E_RS17835 or T1E_RS15450 | -
UDP-3-O-acetylglucosamine deacetylase | H2O + UDP-3-O-(3-hydroxytetradecanoyl)-N-acetylglucosamine => Acetate + UDP-3-O-(3-hydroxytetradecanoyl)-D-glucosamine | cytoplasm | 3.5.1.108 | T1E_RS22135 | -
UDP-3-O-(3-hydroxymyristoyl)glucosamine acyltransferase | (R)-3-Hydroxytetradecanoyl-[acyl-carrier protein] + UDP-3-O-(3-hydroxytetradecanoyl)-D-glucosamine => acyl carrier protein + H+ + UDP-2,3-bis(3-hydroxytetradecanoyl)glucosamine | cytoplasm | 2.3.1.191 | T1E_RS25305 | -
Lipid A disaccaride synthase | 2,3-Bis(3-hydroxytetradecanoyl)-beta-D-glucosaminyl 1-phosphate + UDP-2,3-bis(3-hydroxytetradecanoyl)glucosamine => H+ + Lipid A Disaccharide + UDP | cytoplasm | 2.4.1.182 | T1E_RS25320 | -
Tetraacyldisaccharide 4kinase | ATP + Lipid A Disaccharide => ADP + H+ + 2,3,23-Tetrakis(beta-hydroxymyristoyl)-D-glucosaminyl-1,6-beta-D-glucosamine 1,4-bisphosphate | cytoplasm | 2.7.1.130 | T1E_RS06215 | -
UDP-sugar hydrolase | H2O + UDP-2,3-bis(3-hydroxytetradecanoyl)glucosamine => 2 H+ + 2,3-Bis(3-hydroxytetradecanoyl)-beta-D-glucosaminyl 1-phosphate + UMP | cytoplasm | 3.6.1.45 | T1E_RS21890 | -

Subsystem: Lipopolysaccharide biosynthesis